Transport [vm, ce] in Saccharomyces cerevisiae S288C
Subsystem of Model Exported from COBRA Toolbox (hongzhonglu/yeast_GEM_multi_omics_analysis), a genome-scale metabolic model of Saccharomyces cerevisiae S288C. It holds 8 reactions.

reaction | equation | compartment | EC | gene rule | PMID
1-phosphatidyl-1D-myo-inositol 3,5-bisphosphate (1-16:0, 2-16:1) transport, vacuolar membrane-cell envelope | 1-phosphatidyl-1D-myo-inositol 3,5-bisphosphate (1-16:0, 2-16:1) (s_3416) ⇌ 1-phosphatidyl-1D-myo-inositol 3,5-bisphosphate (1-16:0, 2-16:1) (s_3592) | cytoplasm | - | - | -
1-phosphatidyl-1D-myo-inositol 3,5-bisphosphate (1-16:1, 2-16:1) transport, vacuolar membrane-cell envelope | 1-phosphatidyl-1D-myo-inositol 3,5-bisphosphate (1-16:1, 2-16:1) (s_3417) ⇌ 1-phosphatidyl-1D-myo-inositol 3,5-bisphosphate (1-16:1, 2-16:1) (s_3593) | cytoplasm | - | - | -
1-phosphatidyl-1D-myo-inositol 3,5-bisphosphate (1-18:0, 2-16:1) transport, vacuolar membrane-cell envelope | 1-phosphatidyl-1D-myo-inositol 3,5-bisphosphate (1-18:0, 2-16:1) (s_3418) ⇌ 1-phosphatidyl-1D-myo-inositol 3,5-bisphosphate (1-18:0, 2-16:1) (s_3594) | cytoplasm | - | - | -
1-phosphatidyl-1D-myo-inositol 3,5-bisphosphate (1-18:1, 2-16:1) transport, vacuolar membrane-cell envelope | 1-phosphatidyl-1D-myo-inositol 3,5-bisphosphate (1-18:1, 2-16:1) (s_3419) ⇌ 1-phosphatidyl-1D-myo-inositol 3,5-bisphosphate (1-18:1, 2-16:1) (s_3595) | cytoplasm | - | - | -
1-phosphatidyl-1D-myo-inositol 3,5-bisphosphate (1-16:0, 2-18:1) transport, vacuolar membrane-cell envelope | 1-phosphatidyl-1D-myo-inositol 3,5-bisphosphate (1-16:0, 2-18:1) (s_3420) ⇌ 1-phosphatidyl-1D-myo-inositol 3,5-bisphosphate (1-16:0, 2-18:1) (s_3596) | cytoplasm | - | - | -
1-phosphatidyl-1D-myo-inositol 3,5-bisphosphate (1-16:1, 2-18:1) transport, vacuolar membrane-cell envelope | 1-phosphatidyl-1D-myo-inositol 3,5-bisphosphate (1-16:1, 2-18:1) (s_3421) ⇌ 1-phosphatidyl-1D-myo-inositol 3,5-bisphosphate (1-16:1, 2-18:1) (s_3597) | cytoplasm | - | - | -
1-phosphatidyl-1D-myo-inositol 3,5-bisphosphate (1-18:0, 2-18:1) transport, vacuolar membrane-cell envelope | 1-phosphatidyl-1D-myo-inositol 3,5-bisphosphate (1-18:0, 2-18:1) (s_3422) ⇌ 1-phosphatidyl-1D-myo-inositol 3,5-bisphosphate (1-18:0, 2-18:1) (s_3598) | cytoplasm | - | - | -
1-phosphatidyl-1D-myo-inositol 3,5-bisphosphate (1-18:1, 2-18:1) transport, vacuolar membrane-cell envelope | 1-phosphatidyl-1D-myo-inositol 3,5-bisphosphate (1-18:1, 2-18:1) (s_3423) ⇌ 1-phosphatidyl-1D-myo-inositol 3,5-bisphosphate (1-18:1, 2-18:1) (s_3599) | cytoplasm | - | - | -